# Phosphatidylcholine Biosynthesis PC(18:3(9Z,12Z,15Z)/16:0) (SMP0131006, PW132674)

Organism: Mus musculus
Category: Metabolite Pathway / Metabolic
Propagated by homology from PW015379

## Reactions among these elements
1. Ethanolamine + Adenosine triphosphate => O-Phosphoethanolamine + Adenosine diphosphate + Hydrogen Ion; catalyst: Choline/ethanolamine kinase (Chka)
2. Cytidine triphosphate + O-Phosphoethanolamine => Pyrophosphate + CDP-ethanolamine; catalyst: Ethanolamine-phosphate cytidylyltransferase (Pcyt2)
3. CDP-ethanolamine + DG(18:3(9Z,12Z,15Z)/16:0/0:0) => Cytidine monophosphate + PE(18:3(9Z,12Z,15Z)/16:0); catalyst: Choline/ethanolaminephosphotransferase
4. S-Adenosylmethionine + PE(18:3(9Z,12Z,15Z)/16:0) => S-Adenosylhomocysteine + PE-NMe(18:3(9Z,12Z,15Z)/16:0); catalyst: Phosphatidylethanolamine N-methyltransferase
5. PE-NMe(18:3(9Z,12Z,15Z)/16:0) + S-Adenosylmethionine => PE-NMe2(18:3(9Z,12Z,15Z)/16:0) + S-Adenosylhomocysteine; catalyst: Phosphatidylethanolamine N-methyltransferase
6. S-Adenosylmethionine + PE-NMe2(18:3(9Z,12Z,15Z)/16:0) => S-Adenosylhomocysteine + PC(18:3(9Z,12Z,15Z)/16:0); catalyst: Phosphatidylethanolamine N-methyltransferase
7. Choline + Adenosine triphosphate => Phosphorylcholine + Adenosine diphosphate; catalyst: Choline/ethanolamine kinase (Chka)
8. Phosphorylcholine + Cytidine triphosphate + Hydrogen Ion => CDP-Choline + Pyrophosphate; catalyst: Choline-phosphate cytidylyltransferase (Pcyt1a)
9. CDP-Choline + DG(18:3(9Z,12Z,15Z)/16:0/0:0) => Cytidine monophosphate + Hydrogen Ion + PC(18:3(9Z,12Z,15Z)/16:0); catalyst: Choline/ethanolaminephosphotransferase
10. PS(18:3(9Z,12Z,15Z)/16:0) => PE(18:3(9Z,12Z,15Z)/16:0) + Carbon dioxide; catalyst: Phosphatidylserine decarboxylase

## Proteins
Ethanolamine-phosphate cytidylyltransferase (Pcyt2, Q922E4); Phosphatidylethanolamine N-methyltransferase (Pemt, Q61907); Phosphatidylethanolamine N-methyltransferase (Pemt, Q8R0I1); Choline-phosphate cytidylyltransferase; Choline/ethanolamine kinase; Choline/EthanolaminePhosphoTransferase

## Genes in the diagram
Chka, Cept1

## Metabolites
Adenosine diphosphate; Adenosine triphosphate; Carbon dioxide; CDP-Choline; CDP-ethanolamine; Choline; Cytidine monophosphate; Cytidine triphosphate; DG(18:3(9Z,12Z,15Z)/16:0/0:0); Ethanolamine; Hydrogen Ion; O-Phosphoethanolamine; PC(18:3(9Z,12Z,15Z)/16:0); PE(18:3(9Z,12Z,15Z)/16:0); PE-NMe(18:3(9Z,12Z,15Z)/16:0); PE-NMe2(18:3(9Z,12Z,15Z)/16:0); Phosphorylcholine; PS(18:3(9Z,12Z,15Z)/16:0); Pyrophosphate; S-Adenosylhomocysteine; S-Adenosylmethionine

## Summary
Phosphatidylcholines (PC) are a class of phospholipids that incorporate a phosphocholine headgroup into a diacylglycerol backbone. They are the most abundant phospholipid in eukaryotic cell membranes and has both structural and signalling roles. In eukaryotes, there exist two phosphatidylcholine biosynthesis pathways: the Kennedy pathway and the methylation pathway. The Kennedy pathway begins with the direct phosphorylation of free choline into phosphocholine followed by conversion into CDP-choline and subsequently phosphatidylcholine. It is the major synthesis route in animals. The methylation pathway involves the 3 successive methylations of phosphatidylethanolamine to form phosphatidylcholine. The first reaction of the Kennedy pathway involves the cytosol-localized enzyme choline/ethanolamine kinase catalyzing the conversion of choline into phosphocholine. Second, choline-phosphate cytidylyltransferase, localized to the endoplasmic reticulum membrane, catalyzes the conversion of phosphocholine to CDP-choline. Last, choline/ethanolaminephosphotransferase catalyzes phosphatidylcholine biosynthesis from CDP-choline. It requires either magnesium or manganese ions as cofactors. A parallel Kennedy pathway forms phosphatidylethanolamine from ethanolamine - the only difference being a different enzyme, ethanolamine-phosphate cytidylyltransferase, catalyzing the second step. Phosphatidylethanolamine is also synthesized from phosphatidylserine in the mitochondrial membrane by phosphatidylserine decarboxylase. Phosphatidylethanolamine funnels into the methylation pathway in which phosphatidylethanolamine N-methyltransferase (PEMT) then catalyzes three sequential N-methylation steps to convert phosphatidylethanolamine to phosphatidylcholine. PEMT uses S-adenosyl-L-methionine as a methyl donor.

## References
PMID 8307580, PMID 7918629, PMID 9148929, PMID 15489334, PMID 21183079, PMID 9714798, PMID 10706593, PMID 19468303